One subsystem of EMBL GEMs Holdemania massiliensis AP2, a genome-scale metabolic model of Holdemania massiliensis AP2: 3 reactions and 2 genes.
The model file names no subsystems; reactions are grouped by the subsystem or pathway that their identifiers have in BiGG, VMH, KEGG or MetaCyc, so a group may be only a fragment of its pathway.

1. Malic enzyme (NAD), EC 1.1.1.39
   L-Malate + Nicotinamide adenine dinucleotide => CO2 + Nicotinamide adenine dinucleotide - reduced + Pyruvate  (cytosol)
   Genes: ACGHUN_RS15090

2. Malic enzyme (NADP), EC 1.1.1.40
   L-Malate + Nicotinamide adenine dinucleotide phosphate => CO2 + Nicotinamide adenine dinucleotide phosphate - reduced + Pyruvate  (cytosol)
   Genes: ACGHUN_RS15090

3. Inorganic diphosphatase, EC 3.6.1.1
   H2O + Diphosphate => H+ + 2 Phosphate  (cytosol)
   Genes: WP_020224287.1

Subsystem: Anaplerotic Reactions